Bifidobacterium shunt in an organism or community that the file does not name
Subsystem of bsubtilis (hollowjellyfish0405/GEM-Analysis-gapseq-AlphaGEM-Zebrafish), a genome-scale metabolic model of an organism or community that the file does not name. It holds 37 reactions and 13 genes.

- D-Glucose + ATP → H+ + ADP + D-glucose-6-phosphate in the cytosol. ATP:D-glucose 6-phosphotransferase (EC 2.7.1.1, 2.7.1.2), encoded by sp_P54495_P54495. KEGG R00299; MetaNetX MNXR100612.
- D-glucose-6-phosphate ⇌ D-fructose-6-phosphate in the cytosol. D-glucose-6-phosphate aldose-ketose-isomerase (EC 5.3.1.9), encoded by sp_P80860_P80860. KEGG R00771; MetaNetX MNXR106678.
- D-fructose-6-phosphate + Glyceraldehyde3-phosphate ⇌ D-Xylulose5-phosphate + D-Erythrose4-phosphate in the cytosol. D-Fructose 6-phosphate:D-glyceraldehyde-3-phosphate glycolaldehyde transferase (EC 2.2.1.1), encoded by sp_P45694_P45694. KEGG R01067; MetaNetX MNXR106812.
- D-Ribulose5-phosphate ⇌ D-Xylulose5-phosphate in the cytosol. D-Ribulose-5-phosphate 3-epimerase (EC 5.1.3.1), encoded by sp_O34557_O34557. KEGG R01529; MetaNetX MNXR104083.
- Glyceraldehyde3-phosphate + Sedoheptulose7-phosphate ⇌ ribose-5-phosphate + D-Xylulose5-phosphate in the cytosol. Sedoheptulose-7-phosphate:D-glyceraldehyde-3-phosphate glycolaldehyde transferase (EC 2.2.1.1), encoded by sp_P45694_P45694. MetaNetX MNXR107105.
- ribose-5-phosphate ⇌ D-Ribulose5-phosphate in the cytosol. D-ribose-5-phosphate aldose-ketose-isomerase (EC 5.3.1.6), no gene assigned. MetaNetX MNXR106809.
- alpha-D-Ribose 5-phosphate ⇌ D-Ribulose5-phosphate in the cytosol. D-ribose-5-phosphate aldose-ketose-isomerase (EC 5.3.1.6), no gene assigned.
- ribose-5-phosphate + Aminofructose 6-phosphate ⇌ Sedoheptulose7-phosphate + Iminoerythrose 4-phosphate in the cytosol. sedoheptulose-7-phosphate:D-glyceraldehyde-3-phosphate glycolaldehydetransferase (EC 2.2.1.1), encoded by sp_P45694_P45694. MetaNetX MNXR110376.
- Glyceraldehyde3-phosphate + Sedoheptulose7-phosphate ⇌ D-fructose-6-phosphate + D-Erythrose4-phosphate in the cytosol. sedoheptulose-7-phosphate:D-glyceraldehyde-3-phosphate glyceronetransferase (EC 2.2.1.2), encoded by sp_P19669_P19669. KEGG R08575; MetaNetX MNXR112107.
- beta-D-Glucose 6-phosphate ⇌ D-fructose-6-phosphate in the cytosol. beta-D-Glucose 6-phosphate ketol-isomerase (EC 5.3.1.9), encoded by sp_P80860_P80860.
- Glyceraldehyde3-phosphate + 6-O-phosphonato-beta-D-fructofuranose ⇌ D-Xylulose5-phosphate + D-Erythrose4-phosphate in the cytosol. beta-D-Fructose 6-phosphate:D-glyceraldehyde-3-phosphate glycolaldehyde transferase (EC 2.2.1.1), encoded by sp_P45694_P45694.
- TPP + D-Xylulose5-phosphate ⇌ Glyceraldehyde3-phosphate + 2-(1,2-Dihydroxyethyl)-TPP in the cytosol. D-xylulose-5-phosphate:thiamin diphosphate glycolaldehydetransferase (EC 2.2.1.1), encoded by sp_P45694_P45694. KEGG R06861; MetaNetX MNXR110598.
- Phosphate + NAD + Glyceraldehyde3-phosphate ⇌ H+ + NADH + 1,3-Bisphospho-D-glycerate in the cytosol. D-Glyceraldehyde-3-phosphate:NAD+ oxidoreductase(phosphorylating) (EC 1.2.1.12), encoded by sp_O34425_O34425 or sp_P09124_P09124. KEGG R01061; MetaNetX MNXR100040.
- ATP + 3-Phosphoglycerate ⇌ ADP + 1,3-Bisphospho-D-glycerate in the cytosol. ATP:3-phospho-D-glycerate 1-phosphotransferase (EC 2.7.2.3), encoded by sp_P40924_P40924. KEGG R01512; MetaNetX MNXR102538.
- Glyceraldehyde3-phosphate + Sedoheptulose7-phosphate ⇌ D-Xylulose5-phosphate + alpha-D-Ribose 5-phosphate in the cytosol. Sedoheptulose-7-phosphate:D-glyceraldehyde-3-phosphate glycolaldehyde transferase (EC 2.2.1.1), encoded by sp_P45694_P45694.
- Aminofructose 6-phosphate + alpha-D-Ribose 5-phosphate ⇌ Sedoheptulose7-phosphate + Iminoerythrose 4-phosphate in the cytosol. sedoheptulose-7-phosphate:D-glyceraldehyde-3-phosphate glycolaldehydetransferase (EC 2.2.1.1), encoded by sp_P45694_P45694.
- TPP + Sedoheptulose7-phosphate ⇌ ribose-5-phosphate + 2-(1,2-Dihydroxyethyl)-TPP in the cytosol. D-Sedoheptulose-7-phosphate:thiamin diphosphate glycolaldehydetransferase (EC 2.2.1.1), encoded by sp_P45694_P45694. MetaNetX MNXR110600.
- TPP + Sedoheptulose7-phosphate ⇌ 2-(1,2-Dihydroxyethyl)-TPP + alpha-D-Ribose 5-phosphate in the cytosol. D-Sedoheptulose-7-phosphate:thiamin diphosphate glycolaldehydetransferase (EC 2.2.1.1), encoded by sp_P45694_P45694.
- D-glucose-6-phosphate ⇌ beta-D-Glucose 6-phosphate in the cytosol. alpha-D-Glucose 6-phosphate ketol-isomerase (EC 5.3.1.9), encoded by sp_P80860_P80860.
- ATP + Acetate ⇌ ADP + Acetylphosphate in the cytosol. ATP:acetate phosphotransferase (EC 2.7.2.1), encoded by sp_P37877_P37877. KEGG R00315; MetaNetX MNXR95269.
- 2-Phospho-D-glycerate ⇌ H2O + Phosphoenolpyruvate in the cytosol. 2-phospho-D-glycerate hydro-lyase (phosphoenolpyruvate-forming) (EC 4.2.1.11), encoded by sp_P37869_P37869. KEGG R00658; MetaNetX MNXR97932.
- H+ + ADP + Phosphoenolpyruvate → Pyruvate + ATP in the cytosol. ATP:pyruvate 2-O-phosphotransferase (EC 2.7.1.40), encoded by sp_P80885_P80885. KEGG R00200; MetaNetX MNXR103371.
- NAD + L-Lactate ⇌ H+ + Pyruvate + NADH in the cytosol. (S)-Lactate:NAD+ oxidoreductase (EC 1.1.1.27), encoded by sp_P13714_P13714. KEGG R00703; MetaNetX MNXR101040.
- H+ + Phosphoenolpyruvate + GDP → Pyruvate + GTP in the cytosol. GTP:pyruvate 2-O-phosphotransferase (EC 2.7.1.40), encoded by sp_P80885_P80885. KEGG R00430; MetaNetX MNXR100460.
- H+ + Phosphoenolpyruvate + CDP → Pyruvate + CTP in the cytosol. CTP:pyruvate 2-O-phosphotransferase (EC 2.7.1.40), encoded by sp_P80885_P80885. KEGG R00572; MetaNetX MNXR103373.
- H+ + UDP + Phosphoenolpyruvate → Pyruvate + UTP in the cytosol. UTP:pyruvate 2-O-phosphotransferase (EC 2.7.1.40), encoded by sp_P80885_P80885. KEGG R00659; MetaNetX MNXR103372.
- H+ + Phosphoenolpyruvate + IDP → Pyruvate + ITP in the cytosol. ITP:pyruvate 2-O-phosphotransferase (EC 2.7.1.40), encoded by sp_P80885_P80885. KEGG R00724; MetaNetX MNXR103374.
- H+ + Phosphoenolpyruvate + dADP → Pyruvate + dATP in the cytosol. dATP:pyruvate 2-O-phosphotransferase (EC 2.7.1.40), encoded by sp_P80885_P80885. KEGG R01138; MetaNetX MNXR97145.
- H+ + Phosphoenolpyruvate + dGDP → Pyruvate + dGTP in the cytosol. dGTP:pyruvate 2-O-phosphotransferase (EC 2.7.1.40), encoded by sp_P80885_P80885. KEGG R01858; MetaNetX MNXR95613.
- H+ + Phosphoenolpyruvate + NDP → Pyruvate + NTP in the cytosol. NTP:pyruvate O2-phosphotransferase (EC 2.7.1.40), encoded by sp_P80885_P80885. KEGG R02320; MetaNetX MNXR107441.
- 2-Phospho-D-glycerate ⇌ 3-Phosphoglycerate in the cytosol. 2-Phospho-D-glycerate 2,3-phosphomutase (EC 5.4.2.12), encoded by sp_P39773_P39773. KEGG R01518; MetaNetX MNXR102547.
- beta-D-Glucose + ATP → H+ + ADP + beta-D-Glucose 6-phosphate in the cytosol. ATP:beta-D-glucose 6-phosphotransferase (EC 2.7.1.1, 2.7.1.2), encoded by sp_P54495_P54495. KEGG R01600; MetaNetX MNXR107081.
- NAD + 3-Mercaptolactate ⇌ H+ + NADH + Mercaptopyruvate in the cytosol. 3-Mercaptolactate:NAD+ oxidoreductase (EC 1.1.1.27), encoded by sp_P13714_P13714. KEGG R03104; MetaNetX MNXR107949.
- 3-Phospho-D-erythronate ⇌ H2O + Phosphoenol-4-deoxy-3-tetrulosonate in the cytosol. 3-Phospho-D-erythronate hydro-lyase (EC 4.2.1.11), encoded by sp_P37869_P37869. KEGG R04206; MetaNetX MNXR108733.
- ATP + ALPHA-D-GLUCOSE → H+ + ADP + 6-O-phosphonato-alpha-D-glucopyranose in the cytosol. ATP:alpha-D-glucose 6-phosphotransferase (EC 2.7.1.1, 2.7.1.2), encoded by sp_P54495_P54495.
- 6-O-phosphonato-alpha-D-glucopyranose ⇌ 6-O-phosphonato-beta-D-fructofuranose in the cytosol. alpha-D-Glucose 6-phosphate ketol-isomerase (EC 5.3.1.9), encoded by sp_P80860_P80860.
- L-ribulose-5-phosphate ⇌ L-Xylulose 5-phosphate in the cytosol. Ribulose Phosphate 3 Epimerase (EC 5.1.3.1), encoded by sp_O34557_O34557.